One subsystem of AGORA2 Escherichia coli O157 H7 str EC536, a genome-scale metabolic model of Escherichia coli O157 H7 str EC536, version 2.01: 20 reactions and 22 genes.

1. Methyltransferase, EC 2.1.1.-
   5 Methyltetrahydropteroyltri L glutamate + S-Adenosyl-L-homocysteine + H+ <=> S-Adenosyl-L-methionine + Tetrahydropteroyltri L glutamate  (cytosol)
   Genes: EC536_RS0126020
   MetaNetX MNXR29256

2. S-adenosylhomocysteine nucleosidase reversible, EC 3.2.2.9
   S-Adenosyl-L-homocysteine + H2O <=> Adenine + S-Ribosyl-L-homocysteine  (cytosol)
   Genes: EC536_RS0108650 and EC536_RS0108650
   MetaNetX MNXR579

3. S-ribosylhomocysteine cleavage enzyme, EC 4.4.1.21
   S-Ribosyl-L-homocysteine => 4,5-dihydroxy-2,3-pentanedione + L-homocysteine  (cytosol)
   Genes: EC536_RS0102550
   MetaNetX MNXR4623

4. Cystathionine Beta-Synthase, EC 4.2.1.22
   L-homocysteine + L-serine => L-cystathionine + H2O  (cytosol)
   Genes: 702436.3.957_7.peg or 702436.3.963_5.peg
   Rhea 10115; KEGG R01290; MetaNetX MNXR97019

5. cystathionine b-lyase, EC 4.4.1.8
   L-cystathionine + H2O => L-homocysteine + Ammonium + Pyruvate  (cytosol)
   Genes: EC536_RS0101985
   MetaNetX MNXR93712

6. Methionine Synthase, EC 2.1.1.13
   5-Methyltetrahydrofolate + L-homocysteine => H+ + L-methionine + 5,6,7,8-Tetrahydrofolate  (cytosol)
   Genes: 702436.3.2492.peg
   Rhea 11175; KEGG R00946; MetaNetX MNXR101481

7. Methionine Adenosyltransferase, EC 2.5.1.6
   ATP + H2O + L-methionine => S-Adenosyl-L-methionine + phosphate + Diphosphate  (cytosol)
   Genes: EC536_RS0126405
   Rhea 21083; KEGG R00177; MetaNetX MNXR101407

8. L-methionine-S-oxide reductase, reversible, EC 1.8.4.13, 1.8.4.14
   L-Methionine Sulfoxide + Reduced thioredoxin <=> H2O + L-methionine + Oxidized thioredoxin  (cytosol)
   Genes: EC536_RS0117330
   MetaNetX MNXR83306

9. cysteine synthase (Thiosulfate), EC 2.5.1.47
   O-Acetyl-L-serine + Reduced thioredoxin + thiosulfate(2-) <=> Acetate + L-cysteine + H+ + Sulfite + Oxidized thioredoxin  (cytosol)
   Genes: EC536_RS0105215
   MetaNetX MNXR82091

10. Cysteine Desulfhydrase, EC 4.4.1.1
   L-cysteine + H2O => Hydrogen sulfide + Ammonium + Pyruvate  (cytosol)
   Genes: EC536_RS0101985
   MetaNetX MNXR82085

11. cysteine synthase, EC 2.5.1.47
   O-Acetyl-L-serine + Hydrogen sulfide => Acetate + L-cysteine + H+  (cytosol)
   Genes: 702436.3.957_7.peg or 702436.3.963_5.peg
   MetaNetX MNXR30965

12. O-Acetyl-L-homoserine succinate-lyase (adding cysteine), EC 2.5.1.48
   O-Acetyl-L-homoserine + L-cysteine => Acetate + L-cystathionine + H+  (cytosol)
   Genes: 702436.3.4433.peg
   MetaNetX MNXR79604

13. O-succinylhomoserine lyase reversible, EC 4.2.99.9
   L-cysteine + O-Succinyl-L-homoserine <=> L-cystathionine + H+ + Succinate  (cytosol)
   Genes: EC536_RS0123420
   MetaNetX MNXR15065

14. O-succinylhomoserine lyase (elimination), reversible, EC 4.2.99.9
   H2O + O-Succinyl-L-homoserine <=> 2-Oxobutanoate + H+ + Ammonium + Succinate  (cytosol)
   Genes: EC536_RS0123420
   MetaNetX MNXR84197

15. 5 methyltetrahydropteroyltriglutamate homocysteine S methyltransferase, EC 2.1.1.14
   5 Methyltetrahydropteroyltri L glutamate + L-homocysteine => L-methionine + Tetrahydropteroyltri L glutamate  (cytosol)
   Genes: 702436.3.4937_18.peg
   MetaNetX MNXR7613

16. homoserine O-succinyltransferase, EC 2.3.1.46
   L-homoserine + Succinyl-CoA => CoA + O-Succinyl-L-homoserine  (cytosol)
   Genes: 702436.3.2486.peg
   MetaNetX MNXR3051

17. RE3009C
   Phosphoadenosine phosphosulfate + Reduced thioredoxin => 2 H+ + adenosine 3,5-bismonophosphate(4-) + Sulfite + Oxidized thioredoxin  (cytosol)
   Genes: EC536_RS0107305 and unknown gene
   MetaNetX MNXR83571

18. Serine acetyltransferase (EC 2.3.1.30)
   Acetyl-CoA + L-serine => O-Acetyl-L-serine + CoA  (cytosol)
   Genes: 702436.3.2468_1.peg or 702436.3.3414_4.peg or 702436.3.5063_1.peg
   MetaNetX MNXR4808

19. 2-keto-4-methylthiobutyrate transamination, EC 2.6.1.5, 2.6.1.57
   2-keto-4-methylthiobutyrate + L-glutamate => 2-Oxoglutarate + L-methionine  (cytosol)
   Genes: EC536_RS0121260
   KEGG R07396; MetaNetX MNXR95923

20. L-Serine Ammonia-Lyase Ec:4.3.1.17
   L-serine => Ammonium + Pyruvate  (cytosol)
   Genes: (EC536_RS0122815 or EC536_RS0107510 or EC536_RS0106665) and (EC536_RS0107510 or EC536_RS0106665 or EC536_RS0122815)
   MetaNetX MNXR84190

Genes: EC536_RS0126020, EC536_RS0108650, EC536_RS0101985, 702436.3.957_7.peg, 702436.3.963_5.peg, EC536_RS0105215, 702436.3.2486.peg, EC536_RS0126405, 702436.3.4433.peg, 702436.3.2492.peg, EC536_RS0117330, 702436.3.4937_18.peg, EC536_RS0107305, EC536_RS0102550, 702436.3.2468_1.peg, 702436.3.3414_4.peg, 702436.3.5063_1.peg, EC536_RS0123420, EC536_RS0121260, EC536_RS0122815, EC536_RS0107510, EC536_RS0106665

Subsystem: Methionine and cysteine metabolism